Purine synthesis in Acinetobacter baumannii Naval 78
Subsystem of AGORA2 Acinetobacter baumannii Naval 78, a genome-scale metabolic model of Acinetobacter baumannii Naval 78, version 2.01. It holds 12 reactions and 11 genes.

1. adenylsuccinate lyase (ADSL1r), EC 4.3.2.2
   N6-(1,2-Dicarboxyethyl)-AMP ⇌ AMP + Fumarate  (cytosol)
   Genes: ACINNAV78_RS15925

2. adenylosuccinate lyase (ADSL2r), EC 4.3.2.2
   (S)-2-[5-Amino-1-(5-phospho-D-ribosyl)imidazole-4-carboxamido]succinate ⇌ 5-Amino-1-(5-Phospho-D-ribosyl)imidazole-4-carboxamide + Fumarate  (cytosol)
   Genes: ACINNAV78_RS15925

3. Phosphoribosylaminoimidazolecarboxamide Formyltransferase (AICART), EC 2.1.2.3
   10-Formyltetrahydrofolate + 5-Amino-1-(5-Phospho-D-ribosyl)imidazole-4-carboxamide ⇌ 5-Formamido-1-(5-phospho-D-ribosyl)imidazole-4-carboxamide + 5,6,7,8-Tetrahydrofolate  (cytosol)
   Genes: 903936.3.3274_12.peg

4. IMP Cyclohydrolase (IMPC), EC 2.1.2.3, 3.5.4.10
   H2O + IMP ⇌ 5-Formamido-1-(5-phospho-D-ribosyl)imidazole-4-carboxamide  (cytosol)
   Genes: 903936.3.3274_12.peg

5. Glutamine Phosphoribosyldiphosphate Amidotransferase (GLUPRT), EC 2.4.2.14
   L-glutamine + H2O + 5-Phospho-alpha-D-ribose 1-diphosphate → L-glutamate + Diphosphate + 5-Phospho-beta-D-ribosylamine  (cytosol)
   Genes: 903936.3.1131.peg

6. phosphoribosylglycinamide synthetase (PRAGS), EC 6.3.4.13
   ATP + Glycine + 5-Phospho-beta-D-ribosylamine → ADP + N1-(5-Phospho-D-ribosyl)glycinamide + H+ + phosphate  (cytosol)
   Genes: 903936.3.3275.peg

7. phosphoribosylglycinamide formyltransferase, irreversible (GARFTi), EC 2.1.2.2
   10-Formyltetrahydrofolate + N1-(5-Phospho-D-ribosyl)glycinamide → N2-Formyl-N1-(5-phospho-D-ribosyl)glycinamide + H+ + 5,6,7,8-Tetrahydrofolate  (cytosol)
   Genes: 903936.3.250_4.peg or 903936.3.936_3.peg

8. Phosphoribosylformylglycinamidine Synthase (PRFGS), EC 6.3.5.3
   ATP + N2-Formyl-N1-(5-phospho-D-ribosyl)glycinamide + L-glutamine + H2O → ADP + 2-(Formamido)-N1-(5-phospho-D-ribosyl)acetamidine + L-glutamate + H+ + phosphate  (cytosol)
   Genes: 903936.3.914_5_6.peg or 903936.3.914_5_6.peg

9. phosphoribosylaminoimidazole synthase (PRAIS), EC 6.3.3.1
   ATP + 2-(Formamido)-N1-(5-phospho-D-ribosyl)acetamidine → ADP + 5-amino-1-(5-phospho-D-ribosyl)imidazole + 2 H+ + phosphate  (cytosol)
   Genes: 903936.3.935_8.peg

10. Phosphoribosylaminoimidazole carboxylase (AIRC4), EC 4.1.1.21
   5-amino-1-(5-phospho-D-ribosyl)imidazole + ATP + Bicarbonate → 5-amino-1-(5-phospho-D-ribosyl)imidazole-4-carboxylate + ADP + H+ + phosphate  (cytosol)
   Genes: 903936.3.805_9.peg

11. phosphoribosylaminoimidazolesuccinocarboxamide synthase (PRASCSi), EC 6.3.2.6
   5-amino-1-(5-phospho-D-ribosyl)imidazole-4-carboxylate + L-aspartate + ATP → (S)-2-[5-Amino-1-(5-phospho-D-ribosyl)imidazole-4-carboxamido]succinate + ADP + H+ + phosphate  (cytosol)
   Genes: 903936.3.1326_10.peg

12. GAR transformylase-T (GART), EC 2.1.2.-
   ATP + Formate + N1-(5-Phospho-D-ribosyl)glycinamide → ADP + N2-Formyl-N1-(5-phospho-D-ribosyl)glycinamide + H+ + phosphate  (cytosol)
   Genes: ACINNAV78_RS06275